Triacylglycerol Degradation TG(22:0/22:1(13Z)/18:3(6Z,9Z,12Z)) (SMP0014046, PW014910)

Organism: Arabidopsis thaliana
Category: Metabolite Pathway / Metabolic

Summary
In higher plants, the primary seed storage reserve is triacylglycerol rather than carbohydrates. Thus, triacylglycerol degradation is an important pathway from which plants obtain energy for growth. First, triacylglycerol lipase, an enzyme localized to the oil body (storage vacuole) membrane, catalyzes the conversion of a triglyceride into a 1,2-diglyceride. Second, the predicted enzyme diglyceride lipase (coloured orange in the image) is theorized to catalyze the conversion of a 1,2-diglyceride iinto a 2-acylglycerol. Third, a 2-acylglycerol is spontaneously converted into a 1-monoglyceride. Fourth, acylhydrolase catalyzes the conversion of a 1-monoglyceride into glycerol. Fifth, glycerol kinase catalyzes the conversion of glycerol into glycerol 3-phosphate. Sixth, glycerol-3-phosphate dehydrogenase (coloured dark green in the image), localized to the mitochondrial inner membrane, catalyzes the conversion of glycerol 3-phosphate into glycerone phosphate.

Proteins
glycerol kinase (NHO1, Q9M8L4); acylhydrolase (DSEL, O49523); glycerol 3-phosphate transporter (?, Z0Z000); glycerol-3-phosphate dehydrogenase (SDP6, Q9SS48); diglyceride lipase (?, Z0Z000); triacylglycerol lipase (SDP1, Q9LZA6)

Metabolites
Adenosine diphosphate; Adenosine triphosphate; Behenic acid; DG(22:0/22:1(13Z)/0:0); Erucic acid; Gamma-Linolenic acid; Glycerol; Glycerol 3-phosphate; Glycerone phosphate; Hydrogen Ion; MG(0:0/22:1(13Z)/0:0); MG(22:1(13Z)/0:0/0:0); TG(22:0/22:1(13Z)/18:3(6Z,9Z,12Z)); Water; an electron-transfer quinone; electron-transfer quinol

Reactions and transport
1. Water + TG(22:0/22:1(13Z)/18:3(6Z,9Z,12Z)) => Gamma-Linolenic acid + Hydrogen Ion + DG(22:0/22:1(13Z)/0:0); catalyst: triacylglycerol lipase (SDP1); EC 3.1.1.3
2. Water + DG(22:0/22:1(13Z)/0:0) => MG(0:0/22:1(13Z)/0:0) + Hydrogen Ion + Behenic acid; catalyst: diglyceride lipase (?); EC 3.1.1.34/3.1.1.79
3. MG(0:0/22:1(13Z)/0:0) => MG(22:1(13Z)/0:0/0:0); spontaneous
4. Water + MG(22:1(13Z)/0:0/0:0) => Glycerol + Hydrogen Ion + Erucic acid; catalyst: acylhydrolase (DSEL); EC 3.1.1.23
5. Glycerol + Adenosine triphosphate <=> Adenosine diphosphate + Hydrogen Ion + Glycerol 3-phosphate; catalyst: glycerol kinase (NHO1); EC 2.7.1.30
6. Transport: Glycerol 3-phosphate [Cytosol] => Glycerol 3-phosphate [Mitochondrial Inner Membrane]; transporter: glycerol 3-phosphate transporter (?)
7. Glycerol 3-phosphate + an electron-transfer quinone => Glycerone phosphate + electron-transfer quinol; catalyst: glycerol-3-phosphate dehydrogenase (SDP6); EC 1.1.5.3

Linked pathways
diacylglycerol and triacylglycerol biosynthesis via TG(22:0/22:1(13Z)/18:3(6Z,9Z,12Z))

References
PMID 22303259, PMID 21477884, PMID 14756771, PMID 12586344, PMID 11130712, PMID 27862469, PMID 11130713